One subsystem of 168 (SBRG/bigg_models), a genome-scale metabolic model of an organism or community that the file does not name: 11 reactions and 28 genes.

- ATP + Acetate <=> ADP + Acetyl phosphate in the cytosol. Acetate kinase (EC 2.7.2.1, 2.7.2.15), encoded by UTI89_C3550 or UTI89_C2579 or UTI89_C2052.
- Acetyl-CoA + Phosphate <=> Coenzyme A + Acetyl phosphate in the cytosol. Phosphotransacetylase (EC 2.3.1.8), encoded by UTI89_C2581 or UTI89_C2782.
- Acetate + Coenzyme A + ATP => AMP + Acetyl-CoA + Diphosphate in the cytosol. Acetyl-CoA synthetase (EC 6.2.1.1), encoded by UTI89_C4659.
- Nicotinamide adenine dinucleotide + Coenzyme A + Acetaldehyde <=> H+ + Nicotinamide adenine dinucleotide - reduced + Acetyl-CoA in the cytosol. Acetaldehyde dehydrogenase (acetylating) (EC 1.2.1.10), encoded by UTI89_C1438.
- 2 flavodoxin semi oxidized + Coenzyme A + Pyruvate <=> 2 Flavodoxin reduced + H+ + CO2 + Acetyl-CoA in the cytosol. Pyruvate synthase, encoded by (UTI89_C0689 and UTI89_C1619) or (UTI89_C3280 and UTI89_C1619).
- Nicotinamide adenine dinucleotide + Ethanol <=> H+ + Nicotinamide adenine dinucleotide - reduced + Acetaldehyde in the cytosol. Alcohol dehydrogenase (ethanol) (EC 1.1.1.1, 1.1.1.71), encoded by UTI89_C1696 or UTI89_C1438 or UTI89_C0376.
- Nicotinamide adenine dinucleotide + D-Lactate <=> Nicotinamide adenine dinucleotide - reduced + H+ + Pyruvate in the cytosol. D-lactate dehydrogenase (EC 1.1.1.28), encoded by UTI89_C2407 or UTI89_C1623.
- Pyruvate + Coenzyme A => Acetyl-CoA + Formate in the cytosol. Pyruvate formate lyase (EC 2.3.1.54), encoded by (UTI89_C0973 and UTI89_C0974) or (UTI89_C0973 and UTI89_C3549) or (UTI89_C4542 and UTI89_C4543) or ((UTI89_C0973 and UTI89_C0974) and UTI89_C2901).
- H+ + Formate => CO2 + H2 in the cytosol. Formate-hydrogen lyase, encoded by fdhF and (UTI89_C3082 and UTI89_C3083 and UTI89_C3084 and UTI89_C3085 and UTI89_C3086 and UTI89_C3087). Closed in the default model.
- Pyruvate + H+ + Coenzyme A + flavodoxin-oxidized => flavodoxin-reduced + Acetyl-CoA + CO2 in the cytosol. Pyruvate flavodoxin oxidoreductase (EC 1.2.7.-, 1.2.7.1), encoded by (UTI89_C0689 and UTI89_C1619) or (UTI89_C3280 and UTI89_C1619).
- H+ + Oxaloacetate => CO2 + Pyruvate in the cytosol. Oxaloacetate decarboxylase (EC 1.1.1.38, 1.1.1.40, 4.1.1.3), encoded by UTI89_C2053.

Subsystem: Pyruvate Metabolism